One subsystem of AGORA2 Escherichia coli MP021566 1, a genome-scale metabolic model of Escherichia coli MP021566 1, version 2.01: 183 reactions and 3 genes.

1. 1-hydroxy S-ibuprofen beta-glucuronidase
   1-hydroxy S-ibuprofen-glucuronide + H2O → 1-hydroxy S-ibuprofen + D-glucuronate + H+  (cytosol)
   Genes: 1116138.3.2328_56.peg

2. 1-OH-midazolam-glucuronide beta-glucuronidase
   1-OH-midazolam-glucuronide + H2O → 1-OH-midazolam + D-glucuronate  (cytosol)
   Genes: 1116138.3.2328_56.peg

3. 2-hydroxy-atorvastatin-acyl-glucuronide beta-glucuronidase
   2-hydroxy-atorvastatin-acyl-glucuronide + H2O → 2-hydroxy-atorvastatin-acid / ortho-hydroxy-atorvastatin acid + D-glucuronate + H+  (cytosol)
   Genes: 1116138.3.2328_56.peg

4. 2-hydroxy-atorvastatin-lactone-glucuronide beta-glucuronidase
   2-hydroxy-atorvastatin-lactone-glucuronide + H2O → 2-hydroxy-atorvastatin-lactone / ortho-hydroxy-atorvastatin lactone + D-glucuronate  (cytosol)
   Genes: 1116138.3.2328_56.peg

5. 2-hydroxy-S-ibuprofen beta-glucuronidase
   2-hydroxy S-ibuprofen-glucuronide + H2O → 2-hydroxy-S-ibuprofen + D-glucuronate + H+  (cytosol)
   Genes: 1116138.3.2328_56.peg

6. 2-Hydroxy Carbamazepine Glucuronide beta-glucuronidase
   2-Hydroxy Carbamazepine Glucuronide + H2O → 2-Hydroxycarbamazepine + D-glucuronate  (cytosol)
   Genes: 1116138.3.2328_56.peg

7. 2-Hydroxymetronidazole Glucuronide beta-glucuronidase
   2-Hydroxymetronidazole Glucuronide + H2O → 2-Hydroxymetronidazole + D-glucuronate  (cytosol)
   Genes: 1116138.3.2328_56.peg

8. 3-hydroxy S-ibuprofen beta-glucuronidase
   3-hydroxy S-ibuprofen-glucuronide + H2O → 3-hydroxy S-ibuprofen + D-glucuronate + H+  (cytosol)
   Genes: 1116138.3.2328_56.peg

9. 3-Hydroxy Carbamazepine Glucuronide beta-glucuronidase
   3-Hydroxy Carbamazepine Glucuronide + H2O → 3-Hydroxycarbamazepine + D-glucuronate  (cytosol)
   Genes: 1116138.3.2328_56.peg

10. 3-Hydroxydesloratadine Glucuronide beta-glucuronidase
   3-Hydroxydesloratadine Glucuronide + H2O → 3-Hydroxydesloratadine + D-glucuronate  (cytosol)
   Genes: 1116138.3.2328_56.peg

11. 3-Hydroxy N-Desethylamiodarone Glucuronide (3-Hydroxy_MDEA_Glc) (M15) beta-glucuronidase
   3-Hydroxy N-Desethylamiodarone Glucuronide (3-Hydroxy_MDEA_Glc) (M15) + H2O → 3-Hydroxy N-Desethylamiodarone (3-Hydroxy_MDEA) (M8) + D-glucuronate  (cytosol)
   Genes: 1116138.3.2328_56.peg

12. 3-Hydroxymorphinan O-Glucuronide beta-glucuronidase
   3-Hydroxymorphinan O-Glucuronide + H2O → 3-Hydroxymorphinan + D-glucuronate  (cytosol)
   Genes: 1116138.3.2328_56.peg

13. 4-Dehydroxytempol 1-O-Glucuronide beta-glucuronidase
   4-Dehydroxytempol 1-O-Glucuronide + H2O → 4-Dehydroxytempol + D-glucuronate + H+  (cytosol)
   Genes: 1116138.3.2328_56.peg

14. 4-OH-midazolam-glucuronide beta-glucuronidase
   4-OH-midazolam-glucuronide + H2O → 4-OH-midazolam + D-glucuronate  (cytosol)
   Genes: 1116138.3.2328_56.peg

15. 4-Hydroxydiclofenac Glucuronide beta-glucuronidase
   4-Hydroxydiclofenac Glucuronide + H2O → 4-Hydroxydiclofenac + D-glucuronate + H+  (cytosol)
   Genes: 1116138.3.2328_56.peg

16. 4-Hydroxybenzyl Ketoprofen Glucuronide beta-glucuronidase
   4-Hydroxybenzyl Ketoprofen Glucuronide + H2O → 4-Hydroxybenzyl Ketoprofen + D-glucuronate + H+  (cytosol)
   Genes: 1116138.3.2328_56.peg

17. 4-Hydroxy Levamisole Glucuronide beta-glucuronidase
   4-Hydroxy Levamisole Glucuronide + H2O → 4-Hydroxy Levamisole (M1) + D-glucuronate  (cytosol)
   Genes: 1116138.3.2328_56.peg

18. 4-Hydroxymethamphetamine Glucuronide beta-glucuronidase
   4-Hydroxymethamphetamine Glucuronide + H2O → 4-Hydroxymethamphetamine + D-glucuronate + H+  (cytosol)
   Genes: 1116138.3.2328_56.peg

19. 4-Hydroxypropranolol Glucuronide beta-glucuronidase
   4-Hydroxypropranolol Glucuronide + H2O → 4-Hydroxypropanolol + D-glucuronate  (cytosol)
   Genes: 1116138.3.2328_56.peg

20. 4-Hydroxy Triazolam Glucuronide beta-glucuronidase
   4-Hydroxy Triazolam Glucuronide + H2O → 4-Hydroxytriazolam + D-glucuronate  (cytosol)
   Genes: 1116138.3.2328_56.peg

21. 4-Hydroxyvoriconazole Glucuronide beta-glucuronidase
   4-Hydroxyvoriconazole Glucuronide + H2O → 4-Hydroxyvoriconazole + D-glucuronate + H+  (cytosol)
   Genes: 1116138.3.2328_56.peg

22. 5-hydroxy-fluvastatin-glucuronide beta-glucuronidase
   5-hydroxy-fluvastatin-glucuronide + H2O → 5-hydroxy-fluvastatin + D-glucuronate  (cytosol)
   Genes: 1116138.3.2328_56.peg

23. 5-Hydroxy-Sulfapyridine-O-Glucuronide beta-glucuronidase
   5-Hydroxy-Sulfapyridine-O-Glucuronide + H2O → 5-Hydroxy-Sulfapyridine + D-glucuronate + H+  (cytosol)
   Genes: 1116138.3.2328_56.peg

24. 6-beta-OH-gliclazide-glucuronide beta-glucuronidase
   6-beta-OH-gliclazide-glucuronide + H2O → 6-beta-OH-gliclazide + D-glucuronate  (cytosol)
   Genes: 1116138.3.2328_56.peg

25. 6-hydroxy-fluvastatin-glucuronide beta-glucuronidase
   6-hydroxy-fluvastatin-glucuronide + H2O → 6-hydroxy-fluvastatin + D-glucuronate  (cytosol)
   Genes: 1116138.3.2328_56.peg

26. 7-beta-OH-gliclazide beta-glucuronidase
   7-beta-OH-gliclazide-glucuronide + H2O → 7-beta-OH-gliclazide + D-glucuronate  (cytosol)
   Genes: 1116138.3.2328_56.peg

27. 7-hydroxy-Efavirenz Glucuronide beta-glucuronidase
   7-hydroxy-Efavirenz Glucuronide + H2O → 7-hydroxy-Efavirenz + D-glucuronate + H+  (cytosol)
   Genes: 1116138.3.2328_56.peg

28. 8 14-Dihydroxyefavirenz Glucuronide beta-glucuronidase
   8,14-Dihydroxyefavirenz Glucuronide + H2O → 8,14-Dihydroxyefavirenz + D-glucuronate + H+  (cytosol)
   Genes: 1116138.3.2328_56.peg

29. 8-hydroxy-Efavirenz Glucuronide beta-glucuronidase
   8-hydroxy-Efavirenz Glucuronide + H2O → 8-hydroxy-Efavirenz + D-glucuronate + H+  (cytosol)
   Genes: 1116138.3.2328_56.peg

30. 5-aminosalicylic acid acetylation
   5-Aminosalicylic Acid (Mesalamine) + Acetyl-CoA → N-Acetyl-5-Aminosalicylic Acid + CoA  (cytosol)
   Genes: 1116138.3.1997_48.peg

31. Acetaminophen glucuronide beta-glucuronidase
   Acetaminophen glucuronide + H2O → acetaminophen/ paracetamol + D-glucuronate  (cytosol)
   Genes: 1116138.3.2328_56.peg

32. Acetaminophen Glucuronide beta-glucuronidase
   Acetaminophen Glucuronide + H2O → acetaminophen/ paracetamol + D-glucuronate  (cytosol)
   Genes: 1116138.3.2328_56.peg

33. Acetyl 4-Aminobenzoylglycine Glucuronide beta-glucuronidase
   Acetyl 4-Aminobenzoylglycine Glucuronide + H2O → Acetyl 4-Aminobenzoylglycine + D-glucuronate  (cytosol)
   Genes: 1116138.3.2328_56.peg

34. Glycerone Phosphate Phosphohydrolase (Fostamatinib), periplasmatic
   O2 [periplasm] + R788 (Fostamatinib) [periplasm] → CO2 [periplasm] + H+ [cytosol] + phosphate [cytosol] + R406 [periplasm]

35. 4-Hydroxyalprazolam Glucuronide beta-glucuronidase
   4-Hydroxyalprazolam Glucuronide + H2O → 4-Hydroxyalprazolam + D-glucuronate  (cytosol)
   Genes: 1116138.3.2328_56.peg

36. Alpha-Hydroxyalprazolam Glucuronide beta-glucuronidase
   Alpha-Hydroxyalprazolam Glucuronide + H2O → Alpha-Hydroxyalprazolam + D-glucuronate  (cytosol)
   Genes: 1116138.3.2328_56.peg

37. Desmethylalfentanil Glucuronide (AM14 Glucuronide) beta-glucuronidase
   Desmethylalfentanil Glucuronide (AM14 Glucuronide) + H2O → Desmethylalfentanil (AM14) + D-glucuronate + H+  (cytosol)
   Genes: 1116138.3.2328_56.peg

38. AM1c-glucuronide (cyclosporine) beta-glucuronidase
   AM1c-glucuronide (cyclosporine) + H2O → AM1c (cyclosporine) + D-glucuronate  (cytosol)
   Genes: 1116138.3.2328_56.peg

39. N-(4-Hydroxyphenyl)Propanamide Glucuronide (AM5 Glucuronide) beta-glucuronidase
   N-(4-Hydroxyphenyl)Propanamide Glucuronide (AM5 Glucuronide) + H2O → N-(4-Hydroxyphenyl)Propanamide (AM5) + D-glucuronate + H+  (cytosol)
   Genes: 1116138.3.2328_56.peg

40. Desmethylnoralfentanil Glucuronide (AM6 Glucuronide) beta-glucuronidase
   Desmethylnoralfentanil Glucuronide (AM6 Glucuronide) + H2O → Desmethylnoralfentanil (AM6) + D-glucuronate + H+  (cytosol)
   Genes: 1116138.3.2328_56.peg

41. Carboxylamiodarone Glucuronide (M19) beta-glucuronidase
   Carboxylamiodarone Glucuronide (M19) + H2O → Carboxylamiodarone (M12) + D-glucuronate + H+  (cytosol)
   Genes: 1116138.3.2328_56.peg

42. Amiodarone Glucuronide (M16) beta-glucuronidase
   Amiodarone Glucuronide (M16) + H2O → Amiodarone + D-glucuronate + H+  (cytosol)
   Genes: 1116138.3.2328_56.peg

43. Amantadine M6 Glucuronide beta-glucuronidase
   Amantadine M6 Glucuronide + H2O → Oxidation Product Of M3 M6 + D-glucuronate  (cytosol)
   Genes: 1116138.3.2328_56.peg

44. 4-Aminobenzoylglycine Glucuronide beta-glucuronidase
   4-Aminobenzoylglycine Glucuronide + H2O → 4-Aminobenzoylglycine + D-glucuronate  (cytosol)
   Genes: 1116138.3.2328_56.peg

45. atorvastatin-acyl-glucuronide / G2 beta-glucuronidase
   atorvastatin-acyl-glucuronide / G2 → atorvastatin-lactone + D-glucuronate  (cytosol)
   Genes: 1116138.3.2328_56.peg

46. atorvastatin-ether-glucuronide -G1 beta-glucuronidase
   atorvastatin-ether-glucuronide -G1 + 2 H2O → atorvastatin-acid + 2 D-glucuronate  (cytosol)
   Genes: 1116138.3.2328_56.peg

47. atorvastatin-lactone-ether-glucuronide / G3 beta-glucuronidase
   atorvastatin-lactone-ether-glucuronide / G3 + H2O → atorvastatin-lactone + D-glucuronate  (cytosol)
   Genes: 1116138.3.2328_56.peg

48. Bis-(P-Hydroxy-Phenyl)-Pyridyl-2-Methane Glucuronide beta-glucuronidase
   Bis-(P-Hydroxy-Phenyl)-Pyridyl-2-Methane Glucuronide + H2O → (Bis-(P-Hydroxyphenyl)-Pyridyl-2-Methane + D-glucuronate + H+  (cytosol)
   Genes: 1116138.3.2328_56.peg

49. BILR M10 beta-glucuronidase
   BILR M10 + H2O → BILR 355 + D-glucuronate + H+  (cytosol)
   Genes: 1116138.3.2328_56.peg

50. BILR M12 beta-glucuronidase
   BILR M12 + H2O → BILR M7 + D-glucuronate + H+  (cytosol)
   Genes: 1116138.3.2328_56.peg

51. BILR M15 beta-glucuronidase
   BILR M15 + H2O → BILR M14 + D-glucuronate + H+  (cytosol)
   Genes: 1116138.3.2328_56.peg

52. BILR M16 beta-glucuronidase
   BILR M16 + H2O → BILR 355 + D-glucuronate + H+  (cytosol)
   Genes: 1116138.3.2328_56.peg

53. Bosentan Glucuronide beta-glucuronidase
   Bosentan Glucuronide + H2O → Bosentan + D-glucuronate + H+  (cytosol)
   Genes: 1116138.3.2328_56.peg

54. Benzoic Acid Glucuronide beta-glucuronidase
   Benzoic Acid Glucuronide + H2O → benzoate + D-glucuronate + H+  (cytosol)
   Genes: 1116138.3.2328_56.peg

55. Chloramphenicol Microbiota nitroreduction, periplasmatic
   Chloramphenicol [periplasm] + H+ [cytosol] + NADPH [cytosol] ⇌ H2O [cytosol] + NADP+ [cytosol] + Nitrosochloramphenicol [periplasm]

56. S-carboxy ibuprofen beta-glucuronidase
   S-carboxy ibuprofen glucuronide + H2O → S-carboxy ibuprofen + D-glucuronate + H+  (cytosol)
   Genes: 1116138.3.2328_56.peg

57. Carbamazepine Glucuronide beta-glucuronidase
   Carbamazepine Glucuronide + H2O → Carbamazepine + D-glucuronate  (cytosol)
   Genes: 1116138.3.2328_56.peg

58. Cytochrome Cbb3 oxidase (Ubiquinol), periplasmatic
   4 H+ [cytosol] + 0.5 O2 [cytosol] + Ubiquinol-8 [cytosol] → H2O [cytosol] + 4 H+ [periplasm] + Ubiquinone-8 [cytosol]

59. CD6168 Glucuronide beta-glucuronidase
   CD6168 Glucuronide + H2O → CD6168 + D-glucuronate + 2 H+  (cytosol)
   Genes: 1116138.3.2328_56.peg

60. Chloramphenicol 3-Glucuronide beta-glucuronidase
   Chloramphenicol 3-Glucuronide + H2O → Chloramphenicol + D-glucuronate  (cytosol)
   Genes: 1116138.3.2328_56.peg

61. Carboxycelecoxib Glucuronide beta-glucuronidase
   Carboxycelecoxib Glucuronide + H2O → Carboxycelecoxib + D-glucuronate + H+  (cytosol)
   Genes: 1116138.3.2328_56.peg

62. Celecoxib Glucuronide beta-glucuronidase
   Celecoxib Glucuronide + H2O → Celecoxib + D-glucuronate  (cytosol)
   Genes: 1116138.3.2328_56.peg

63. Clopidogrel Acyl-Beta-D-Glucuronide beta-glucuronidase
   Clopidogrel Acyl-Beta-D-Glucuronide + H2O → Clopidogrel Carboxylic Acid + D-glucuronate  (cytosol)
   Genes: 1116138.3.2328_56.peg

64. cerivastatin-M1-glucuronide beta-glucuronidase
   cerivastatin-M1-glucuronide + H2O → cerivastatin-M1 + D-glucuronate  (cytosol)
   Genes: 1116138.3.2328_56.peg

65. cerivastatin-M23-glucuronide beta-glucuronidase
   cerivastatin-M23-glucuronide + H2O → cerivastatin-M23 + D-glucuronate  (cytosol)
   Genes: 1116138.3.2328_56.peg

66. Clonazepam Microbiota nitroreduction, periplasmatic
   Clonazepam [periplasm] + 3 H+ [cytosol] + 3 NADPH [cytosol] ⇌ 7-Aminoclonazepam [periplasm] + 2 H2O [cytosol] + 3 NADP+ [cytosol]

67. Deaminated Amiodarone Glucuronide (M14) beta-glucuronidase
   Deaminated Amiodarone Glucuronide (M14) + H2O → Deaminated Amiodarone (M5) + D-glucuronate  (cytosol)
   Genes: 1116138.3.2328_56.peg

68. Diclofenac Acyl Glucuronide beta-glucuronidase
   Diclofenac Acyl Glucuronide + H2O → Diclofenac + D-glucuronate + H+  (cytosol)
   Genes: 1116138.3.2328_56.peg

69. Di-N-Desethylamiodarone Glucuronide Conjugate (DDEA_Glc) beta-glucuronidase
   Di-N-Desethylamiodarone Glucuronide Conjugate (DDEA_Glc) + H2O → Di-N-Desethylamiodarone (DDEA) + D-glucuronate  (cytosol)
   Genes: 1116138.3.2328_56.peg

70. Desmethylastemozole Glucuronide beta-glucuronidase
   Desmethylastemozole Glucuronide + H2O → Desmethylastemizole + D-glucuronate  (cytosol)
   Genes: 1116138.3.2328_56.peg

71. Digoxin 16-Glucuronide beta-glucuronidase
   Digoxin 16-Glucuronide + H2O → Digoxin + D-glucuronate + H+  (cytosol)
   Genes: 1116138.3.2328_56.peg

72. Deleobuvir Glucuronide beta-glucuronidase
   Deleobuvir Glucuronide + H2O → Deleobuvir + D-glucuronate + 2 H+  (cytosol)
   Genes: 1116138.3.2328_56.peg

73. Donepezil Metabolite M11 beta-glucuronidase
   Donepezil Metabolite M11 + H2O → 6-O-Desmethyldonepezil + D-glucuronate  (cytosol)
   Genes: 1116138.3.2328_56.peg

74. Donepezil Metabolite M12 beta-glucuronidase
   Donepezil Metabolite M12 + H2O → 5-O-Desmethyl Donepezil + D-glucuronate  (cytosol)
   Genes: 1116138.3.2328_56.peg

75. Donepezil Metabolite M13 beta-glucuronidase
   Donepezil Metabolite M13 + H2O → Donepezil Metabolite M9 + D-glucuronate  (cytosol)
   Genes: 1116138.3.2328_56.peg

76. Donepezil Metabolite M14 beta-glucuronidase
   Donepezil Metabolite M14 + H2O → Donepezil Metabolite M9 + D-glucuronate  (cytosol)
   Genes: 1116138.3.2328_56.peg

77. Etravarine Dihydroxylated Glucuronide beta-glucuronidase
   Etravarine Dihydroxylated Glucuronide + H2O → Etravarine Dihydroxylated (M4, M5, M6) + D-glucuronate + H+  (cytosol)
   Genes: 1116138.3.2328_56.peg

78. Dihydroxyvoriconazole Glucuronide beta-glucuronidase
   Dihydroxyvoriconazole Glucuronide + H2O → Dihydroxyvoriconazole + D-glucuronate + H+  (cytosol)
   Genes: 1116138.3.2328_56.peg

79. Dextrorphan O-Glucuronide beta-glucuronidase
   Dextrorphan O-Glucuronide + H2O → Dextrorphan + D-glucuronate + H+  (cytosol)
   Genes: 1116138.3.2328_56.peg

80. Efavirenz Glucuronide beta-glucuronidase
   Efavirenz Glucuronide + H2O → Efavirenz + D-glucuronate + H+  (cytosol)
   Genes: 1116138.3.2328_56.peg

81. Eltrombopag Glucuronide (M2) beta-glucuronidase
   Eltrombopag Glucuronide (M2) + H2O → Eltrombopag + D-glucuronate + H+  (cytosol)
   Genes: 1116138.3.2328_56.peg

82. Eltrombopag M4 (Glucuronide Conjugate) beta-glucuronidase
   Eltrombopag M4 (Glucuronide Conjugate) + H2O → D-glucuronate + H+ + Sb_Y (Intermediate Of M4)  (cytosol)
   Genes: 1116138.3.2328_56.peg

83. Estradiol-17-glucuronide beta-glucuronidase
   17beta-estradiol 3-glucosiduronic acid + H2O → Estradiol c + D-glucuronate + H+  (cytosol)
   Genes: 1116138.3.2328_56.peg

84. Estriol-16-glucuronide beta-glucuronidase
   16-Glucuronide-estriol + H2O → Estriol c + D-glucuronate + H+  (cytosol)
   Genes: 1116138.3.2328_56.peg

85. Estrone-3-glucuronide beta-glucuronidase
   estrone 3-glucosiduronic acid + H2O → Estrone cytosol + D-glucuronate + H+  (cytosol)
   Genes: 1116138.3.2328_56.peg

86. Ezetimibe Glucuronide beta-glucuronidase
   Ezetimibe Glucuronide + H2O → Ezetimibe + D-glucuronate  (cytosol)
   Genes: 1116138.3.2328_56.peg

87. Cytosine Deaminase (5-Fluorocytosine)
   5-Fluorocytosine + H2O + H+ → 5-Fluorouracil + Ammonium  (cytosol)
   Genes: 1116138.3.794.peg

88. fluvstatin-glucuronide beta-glucuronidase
   fluvstatin-glucuronide + H2O → fluvastatin + D-glucuronate  (cytosol)
   Genes: 1116138.3.2328_56.peg

89. des-isopropyl-dihydro-fluvastatin-tetranor-glucuronide beta-glucuronidase
   des-isopropyl-dihydro-fluvastatin-tetranor-glucuronide + H2O → des-isopropyl-dihydro-fluvastatin-tetranor + D-glucuronate  (cytosol)
   Genes: 1116138.3.2328_56.peg

90. Galantamine Glucuronide beta-glucuronidase
   Galantamine Glucuronide + H2O → D-glucuronate + Galantamine  (cytosol)
   Genes: 1116138.3.2328_56.peg

91. Gemfibrozil 1-O-Beta-Glucuronide beta-glucuronidase
   Gemfibrozil 1-O-Beta-Glucuronide + H2O → D-glucuronate + Gemfibrozil + H+  (cytosol)
   Genes: 1116138.3.2328_56.peg

92. M3 Glucuronide beta-glucuronidase
   M3 Glucuronide + H2O → D-glucuronate + Gemfibrozil M3 (Benzoic Acid Metabolite) + H+  (cytosol)
   Genes: 1116138.3.2328_56.peg

93. M2 Glucuronide beta-glucuronidase
   M2 Glucuronide + H2O → D-glucuronate + Gemfibrozil M2 (Benzyl Alcohol Metabolite) + H+  (cytosol)
   Genes: 1116138.3.2328_56.peg

94. M1 Glucuronide beta-glucuronidase
   M1 Glucuronide + H2O → D-glucuronate + Gemfibrozil M1 (4-Ring Hydroxylated Metabolite) + H+  (cytosol)
   Genes: 1116138.3.2328_56.peg

95. glucuronide-thiomethyl-acetaminophen conjugate beta-glucuronidase
   glucuronide-thiomethyl-acetaminophen conjugate + H2O → D-glucuronate + thiomethyl-conjugate-acetaminophen  (cytosol)
   Genes: 1116138.3.2328_56.peg

96. H+/K+ Gastric/Non-Gastric P-ATPase And ABC ATPase, periplasmatic, EC 3.6.3.10, 3.6.3.12
   ATP [cytosol] + H2O [cytosol] + potassium [periplasm] → ADP [cytosol] + H+ [periplasm] + potassium [cytosol] + phosphate [cytosol]

97. Hesperetin 3 7-Diglucuronide beta-glucuronidase
   H2O + Hesperetin 3,7-Diglucuronide → D-glucuronate + Hesperetin 7-O-Glucuronide (Aglycone Of Hesperidin)  (cytosol)
   Genes: 1116138.3.2328_56.peg

98. Hesperetin 7-O-Glucuronide (Aglycone Of Hesperidin) beta-glucuronidase
   H2O + Hesperetin 7-O-Glucuronide (Aglycone Of Hesperidin) → D-glucuronate + Hesperetin  (cytosol)
   Genes: 1116138.3.2328_56.peg

99. Hesperetin 3 7-Diglucuronide beta-glucuronidase
   H2O + Hesperetin 3,7-Diglucuronide → D-glucuronate + Hesperetin 3-O-Glucuronide (Aglycone Of Hesperidin)  (cytosol)
   Genes: 1116138.3.2328_56.peg

100. Hesperetin 3-O-Glucuronide (Aglycone Of Hesperidin) beta-glucuronidase
   H2O + Hesperetin 3-O-Glucuronide (Aglycone Of Hesperidin) → D-glucuronate + Hesperetin  (cytosol)
   Genes: 1116138.3.2328_56.peg

101. Hesperetin 3-O-Glucuronide 7-Sulfate beta-glucuronidase
   H2O + Hesperetin 3-O-Glucuronide 7-Sulfate → D-glucuronate + H+ + Hesperetin 7-O-Sulfate  (cytosol)
   Genes: 1116138.3.2328_56.peg

102. Hesperetin 7-O-Glucuronide 3-Sulfate beta-glucuronidase
   H2O + Hesperetin 7-O-Glucuronide 3-Sulfate → D-glucuronate + H+ + Hesperetin 3-O-Sulfate  (cytosol)
   Genes: 1116138.3.2328_56.peg

103. ibuprofen acyl glucuronide beta-glucuronidase
   H2O + ibuprofen acyl glucuronide → D-glucuronate + H+ + ibuprofen-S  (cytosol)
   Genes: 1116138.3.2328_56.peg

104. Indomethacin Glucuronide beta-glucuronidase
   H2O + Indomethacin Glucuronide → D-glucuronate + H+ + Indomethacin  (cytosol)
   Genes: 1116138.3.2328_56.peg

105. Indanyl Glucuronide M1 beta-glucuronidase
   H2O + Indanyl Glucuronide M1 → D-glucuronate + H+ + Indinavir  (cytosol)
   Genes: 1116138.3.2328_56.peg

106. 5-aminosalicylic acid acetylation
   Acetyl-CoA + Isoniazid ⇌ N-Acetylisoniazid + CoA  (cytosol)
   Genes: 1116138.3.1997_48.peg

107. Isosorbide 5-Mononitrate 2-Beta-D-Glucuronide beta-glucuronidase
   H2O + Isosorbide 5-Mononitrate 2-Beta-D-Glucuronide → D-glucuronate + Isosorbide 5-Mononitrate  (cytosol)
   Genes: 1116138.3.2328_56.peg

108. Ketoprofen Glucuronide beta-glucuronidase
   H2O + Ketoprofen Glucuronide → D-glucuronate + H+ + Ketoprofen (2-(3-Benzoylphenyl)Propionic Acid)  (cytosol)
   Genes: 1116138.3.2328_56.peg

109. Losartan-N1-glucuronide beta-glucuronidase
   H2O + Losartan-N1-glucuronide → D-glucuronate + H+ + Losartan  (cytosol)
   Genes: 1116138.3.2328_56.peg

110. Losartan-M4 (glucuronide derivative) beta-glucuronidase
   H2O + Losartan-M4 (glucuronide derivative) → D-glucuronate + H+ + Losartan-E3174/ losartan-M6  (cytosol)
   Genes: 1116138.3.2328_56.peg

111. Losartan-N2-glucuronide / Losartan-M7 beta-glucuronidase
   H2O + Losartan-N2-glucuronide / Losartan-M7 → D-glucuronate + H+ + Losartan  (cytosol)
   Genes: 1116138.3.2328_56.peg

112. Midazolam-glucuronide beta-glucuronidase
   H2O + Midazolam-Glucuronide → D-glucuronate + H+ + Midazolam  (cytosol)
   Genes: 1116138.3.2328_56.peg

113. Midazolam Glucuronide beta-glucuronidase
   H2O + Midazolam Glucuronide → D-glucuronate + Midazolam  (cytosol)
   Genes: 1116138.3.2328_56.peg

114. Misonidazole Glucuronide beta-glucuronidase
   H2O + Misonidazole Glucuronide → D-glucuronate + Misonidazole  (cytosol)
   Genes: 1116138.3.2328_56.peg

115. Morphine 3-Glucuronide beta-glucuronidase
   H2O + Morphine 3-Glucuronide → D-glucuronate + H+ + Morphine  (cytosol)
   Genes: 1116138.3.2328_56.peg

116. Morphine 6-Glucuronide beta-glucuronidase
   H2O + Morphine 6-Glucuronide → D-glucuronate + H+ + Morphine  (cytosol)
   Genes: 1116138.3.2328_56.peg

117. Metronidazole Beta-D-Glucuronide beta-glucuronidase
   H2O + Metronidazole Beta-D-Glucuronide → D-glucuronate + Metronidazole  (cytosol)
   Genes: 1116138.3.2328_56.peg

118. Nisoldipine (M5) Glucuronide beta-glucuronidase
   H2O + Nisoldipine (M5) Glucuronide → D-glucuronate + H+ + Nisoldipine (M5)  (cytosol)
   Genes: 1116138.3.2328_56.peg

119. Norverapamil Glucuronide beta-glucuronidase
   H2O + H+ + Norverapamil Glucuronide → D-glucuronate + Norverapamil  (cytosol)
   Genes: 1116138.3.2328_56.peg

120. beta-glucuronidase reaction product export Norverapamil, periplasmatic
   Norverapamil [cytosol] → Norverapamil [periplasm]

121. Nitrazepam Microbiota nitroreduction, periplasmatic
   3 H+ [periplasm] + 3 NADPH [cytosol] + Nitrazepam, Benzalin, Neozepam [periplasm] ⇌ 7-Amino Nitrozepam [periplasm] + 2 H2O [periplasm] + 3 NADP+ [cytosol]

122. N-Hydroxylated Phenacetin Glucuronide beta-glucuronidase
   N-Hydroxylated Phenacetin Glucuronide + H2O → N-Hydroxylated Phenacetin + D-glucuronate  (cytosol)
   Genes: 1116138.3.2328_56.peg

123. O-Desmethylepigalantamine Glucuronide beta-glucuronidase
   H2O + O-Desmethylepigalantamine Glucuronide → D-glucuronate + O-Desmethylepigalantamine  (cytosol)
   Genes: 1116138.3.2328_56.peg

124. O-Desmethylgalantamine Glucuronide beta-glucuronidase
   H2O + O-Desmethylgalantamine Glucuronide → D-glucuronate + O-Desmethylgalantamine  (cytosol)
   Genes: 1116138.3.2328_56.peg

125. Etravarine Monohydroxylated Glucuronide (M7) beta-glucuronidase
   H2O + Etravarine Monohydroxylated Glucuronide (M7) → D-glucuronate + H+ + Etravarine Monohydroxylated (M1, M2, M3)  (cytosol)
   Genes: 1116138.3.2328_56.peg

126. Phenobarbital O-Glucuronide beta-glucuronidase
   H2O + Phenobarbital O-Glucuronide → D-glucuronate + P-Hydroxyphenobarbital  (cytosol)
   Genes: 1116138.3.2328_56.peg

127. 3-(3-Hydroxyphenyl)Propionate Glucuronide beta-glucuronidase
   H2O + 3-(3-Hydroxyphenyl)Propionate Glucuronide → D-glucuronate + p-hydroxyphenylpropionic acid  (cytosol)
   Genes: 1116138.3.2328_56.peg

128. Phenacetin Glucuronide beta-glucuronidase
   H2O + Phenacetin Glucuronide → N-Hydroxylated Phenacetin + D-glucuronate  (cytosol)
   Genes: 1116138.3.2328_56.peg

129. Probenecid Acyl Beta-D-Glucuronide beta-glucuronidase
   H2O + Probenecid Acyl Beta-D-Glucuronide → D-glucuronate + H+ + Probenecid  (cytosol)
   Genes: 1116138.3.2328_56.peg

130. Prontosil Glucuronide beta-glucuronidase
   H2O + Prontosil Glucuronide → D-glucuronate + Prontosil  (cytosol)
   Genes: 1116138.3.2328_56.peg

131. Propranolol Glucuronide beta-glucuronidase
   H2O + Propranolol Glucuronide → D-glucuronate + Propranolol  (cytosol)
   Genes: 1116138.3.2328_56.peg

132. Paroxetine Mii Glucuronide beta-glucuronidase
   H2O + Paroxetine Mii Glucuronide → D-glucuronate + H+ + Paroxetine Mii  (cytosol)
   Genes: 1116138.3.2328_56.peg

133. Paroxetine Mi Glucuronide beta-glucuronidase
   H2O + Paroxetine Mi Glucuronide → D-glucuronate + H+ + Paroxetine Mi  (cytosol)
   Genes: 1116138.3.2328_56.peg

134. pitavastatin-glucuronide beta-glucuronidase
   2 H2O + pitavastatin-glucuronide → 2 D-glucuronate + 2 H+ + pitavastatin  (cytosol)
   Genes: 1116138.3.2328_56.peg

135. pravastatin glucuronide beta-glucuronidase
   H2O + pravastatin glucuronide → D-glucuronate + pravastatin  (cytosol)
   Genes: 1116138.3.2328_56.peg

136. Lactam N-Glucuronide Of R406 beta-glucuronidase
   H2O + Lactam N-Glucuronide Of R406 → D-glucuronate + H+ + R406  (cytosol)
   Genes: 1116138.3.2328_56.peg

137. Glucuronide R529 beta-glucuronidase
   H2O + Glucuronide R529 → D-glucuronate + H+ + R529  (cytosol)
   Genes: 1116138.3.2328_56.peg

138. Regorafenib-glucuronide beta-glucuronidase
   H2O + regorafenib-N-ß-glucuronide → D-glucuronate + H+ + Regorafenib  (cytosol)
   Genes: 1116138.3.2328_56.peg

139. Repaglinide Acyl-Beta-D-Glucuronide beta-glucuronidase
   H2O + Repaglinide Acyl-Beta-D-Glucuronide → D-glucuronate + H+ + Repaglinide  (cytosol)
   Genes: 1116138.3.2328_56.peg

140. SKF 104557 Carbamyl Glucuronide beta-glucuronidase
   H2O + SKF 104557 Carbamyl Glucuronide → CO2 + D-glucuronate + H+ + SKF 104557 (N-Despropyl Ropinirole)  (cytosol)
   Genes: 1116138.3.2328_56.peg

141. SKF 96990 Glucuronide beta-glucuronidase
   H2O + SKF 96990 Glucuronide → D-glucuronate + SKF 96990  (cytosol)
   Genes: 1116138.3.2328_56.peg

142. SKF 89124 Glucuronide beta-glucuronidase
   H2O + SKF 89124 Glucuronide → D-glucuronate + Hydroxy Ropinirole  (cytosol)
   Genes: 1116138.3.2328_56.peg

143. rosuvastatin-glucuronide beta-glucuronidase
   2 H2O + rosuvastatin-glucuronide → 2 D-glucuronate + 2 H+ + rosuvastatin  (cytosol)
   Genes: 1116138.3.2328_56.peg

144. R-6-Hydroxywarfarin Glucuronate beta-glucuronidase
   R-6-Hydroxywarfarin Glucuronate + H2O → R-6-Hydroxywarfarin + D-glucuronate + 2 H+  (cytosol)
   Genes: 1116138.3.2328_56.peg

145. R-7-Hydroxy Warfarin Glucuronate beta-glucuronidase
   R-7-Hydroxy Warfarin Glucuronate + H2O → R-7-Hydroxywarfarin + D-glucuronate + 2 H+  (cytosol)
   Genes: 1116138.3.2328_56.peg

146. R-8-Hydroxywarfarin Glucuronate beta-glucuronidase
   R-8-Hydroxywarfarin Glucuronate + H2O → R-8-Hydroxywarfarin + D-glucuronate + 2 H+  (cytosol)
   Genes: 1116138.3.2328_56.peg

147. SCH 488128 beta-glucuronidase
   H2O + SCH 488128 → Ezetimibe + D-glucuronate  (cytosol)
   Genes: 1116138.3.2328_56.peg

148. SCH 57871 Glucuronide beta-glucuronidase
   H2O + SCH 57871 Glucuronide → D-glucuronate + SCH 57871  (cytosol)
   Genes: 1116138.3.2328_56.peg

149. Selenate reductase (2-demethylmenaquinone), periplasmatic
   2-Demethylmenaquinol 8 [cytosol] + selenate [periplasm] → 2-Demethylmenaquinone 8 [cytosol] + H2O [periplasm] + selenite [periplasm]

150. Selenate reductase (Menaquinol), periplasmatic
   Menaquinol 8 [cytosol] + selenate [periplasm] → H2O [periplasm] + Menaquinone 8 [cytosol] + selenite [periplasm]

151. Nw 1689 Acyl Glucuronide beta-glucuronidase
   H2O + Nw 1689 Acyl Glucuronide → D-glucuronate + H+ + Nw 1689 (N-Dealkylated Safinamide)  (cytosol)
   Genes: 1116138.3.2328_56.peg

152. Sulfathiazole Glucuronide beta-glucuronidase
   H2O + Sulfathiazole Glucuronide → D-glucuronate + Sulfathiazole  (cytosol)
   Genes: 1116138.3.2328_56.peg

153. simvastatin-acyl-glucuronide beta-glucuronidase
   H2O + simvastatin-acyl-glucuronide → D-glucuronate + H+ + simvastatin dihydroxy acid form  (cytosol)
   Genes: 1116138.3.2328_56.peg

154. 2-Sulfamoylacetylphenol Glucuronide beta-glucuronidase
   H2O + 2-Sulfamoylacetylphenol Glucuronide → D-glucuronate + H+ + 2-Sulfamoylacetylphenol  (cytosol)
   Genes: 1116138.3.2328_56.peg

155. SN38 glucuronide beta-glucuronidase
   H2O + SN38 glucuronide → D-glucuronate + H+ + SN-38  (cytosol)
   Genes: 1116138.3.2328_56.peg

156. Sulfinpyrazone Glucuronide beta-glucuronidase
   H2O + Sulfinpyrazone Glucuronide → D-glucuronate + Sulfinpyrazone  (cytosol)
   Genes: 1116138.3.2328_56.peg

157. Sulfinpyrazone Sulfone Glucuronide beta-glucuronidase
   H2O + Sulfinpyrazone Sulfone Glucuronide → D-glucuronate + Sulfinpyrazone Sulfone  (cytosol)
   Genes: 1116138.3.2328_56.peg

158. Sitagliptin M3 (Ether Glucuronide Conjugate Of A Hydroxylated Derivative) beta-glucuronidase
   H2O + Sitagliptin M3 (Ether Glucuronide Conjugate Of A Hydroxylated Derivative) → D-glucuronate + Sitagliptin  (cytosol)
   Genes: 1116138.3.2328_56.peg

159. Sitagliptin M4 (N-Carbomyl Glucuronide Conjugate) beta-glucuronidase
   H2O + H+ + Sitagliptin M4 (N-Carbomyl Glucuronide Conjugate) → CO2 + D-glucuronate + Sitagliptin  (cytosol)
   Genes: 1116138.3.2328_56.peg

160. S-4-Hydroxywarfarin Glucuronate beta-glucuronidase
   S-4-Hydroxywarfarin Glucuronate + H2O → S-4-Hydroxywarfarin + D-glucuronate + 2 H+  (cytosol)
   Genes: 1116138.3.2328_56.peg

161. S-6-Hydroxywarfarin Glucuronate beta-glucuronidase
   S-6-Hydroxywarfarin Glucuronate + H2O → S-6-Hydroxywarfarin + D-glucuronate + 2 H+  (cytosol)
   Genes: 1116138.3.2328_56.peg

162. N-(2-Methyl-3-Chlorophenyl)-Anthranilic Acid beta-glucuronidase
   H2O + N-(2-Methyl-3-Chlorophenyl)-Anthranilic Acid → D-glucuronate + H+ + Tolfenamic Acid  (cytosol)
   Genes: 1116138.3.2328_56.peg

163. Troglitazone Glucuronide beta-glucuronidase
   H2O + Troglitazone Glucuronide → D-glucuronate + Troglitazone  (cytosol)
   Genes: 1116138.3.2328_56.peg

164. NAD(P) transhydrogenase, periplasmatic, EC 1.6.1.1
   2 H+ [periplasm] + NADH [cytosol] + NADP+ [cytosol] → 2 H+ [cytosol] + NAD+ [cytosol] + NADPH [cytosol]

165. N-(2-Hydroxymethyl-3-Chlorophenyl)-Anthranilic Acid beta-glucuronidase
   H2O + N-(2-Hydroxymethyl-3-Chlorophenyl)-Anthranilic Acid → D-glucuronate + H+ + Tolfenamic Acid 2  (cytosol)
   Genes: 1116138.3.2328_56.peg

166. N-(2-Hydroxymethyl-3-Chloro-4-Hydroxyphenyl)-Anthranilic Acid beta-glucuronidase
   H2O + N-(2-Hydroxymethyl-3-Chloro-4-Hydroxyphenyl)-Anthranilic Acid → D-glucuronate + H+ + Tolfenamic Acid 2A  (cytosol)
   Genes: 1116138.3.2328_56.peg

167. N-(2-Formyl-3-Chlorophenyl) Anthranilic Acid beta-glucuronidase
   H2O + N-(2-Formyl-3-Chlorophenyl) Anthranilic Acid → D-glucuronate + H+ + Tolfenamic Acid 3  (cytosol)
   Genes: 1116138.3.2328_56.peg

168. Tolfenamic Acid M4A beta-glucuronidase
   H2O + Tolfenamic Acid M4A → D-glucuronate + H+ + Tolfenamic Acid 1A  (cytosol)
   Genes: 1116138.3.2328_56.peg

169. N-(2-Methyl-3- Chloro-4-Hydroxyphenyl)-Anthranilic Acid beta-glucuronidase
   H2O + N-(2-Methyl-3- Chloro-4-Hydroxyphenyl)-Anthranilic Acid → D-glucuronate + H+ + Tolfenamic Acid 1A  (cytosol)
   Genes: 1116138.3.2328_56.peg

170. Tolfenamic Acid M5A beta-glucuronidase
   H2O + Tolfenamic Acid M5A → D-glucuronate + Tolfenamic Acid 1B  (cytosol)
   Genes: 1116138.3.2328_56.peg

171. Tolfenamic Acid M5B beta-glucuronidase
   H2O + Tolfenamic Acid M5B → D-glucuronate + N-(2-Methyl-3-Chloro-5-Hydroxyphenyl)-Anthranilic Acid  (cytosol)
   Genes: 1116138.3.2328_56.peg

172. N-(2-Methyl-3-Chloro-5-Hydroxyphenyl)-Anthranilic Acid beta-glucuronidase
   H2O + N-(2-Methyl-3-Chloro-5-Hydroxyphenyl)-Anthranilic Acid → D-glucuronate + H+ + Tolfenamic Acid 1B  (cytosol)
   Genes: 1116138.3.2328_56.peg

173. N-(2-Carboxy-3-Chlorophenyl)-Anthranilic Acid beta-glucuronidase
   H2O + N-(2-Carboxy-3-Chlorophenyl)-Anthranilic Acid → D-glucuronate + H+ + Tolfenamic Acid 4  (cytosol)
   Genes: 1116138.3.2328_56.peg

174. N-(2-Methyl-3-Chloro-4-Metoxyphenyl)-Anthranilic Acid beta-glucuronidase
   H2O + N-(2-Methyl-3-Chloro-4-Metoxyphenyl)-Anthranilic Acid → D-glucuronate + H+ + Tolfenamic Acid 1X  (cytosol)
   Genes: 1116138.3.2328_56.peg

175. Telmisartan Glucuronide beta-glucuronidase
   H2O + Telmisartan Glucuronide → D-glucuronate + H+ + Telmisartan  (cytosol)
   Genes: 1116138.3.2328_56.peg

176. Tolcapone N-Acetyl Amino Glucuronide beta-glucuronidase
   H2O + Tolcapone N-Acetyl Amino Glucuronide → D-glucuronate + Tolcapone N-Acetyl Amino Metabolite  (cytosol)
   Genes: 1116138.3.2328_56.peg

177. Tolcapone Amine Glucuronide beta-glucuronidase
   H2O + Tolcapone Amine Glucuronide → D-glucuronate + Tolcapone Amine Derivative  (cytosol)
   Genes: 1116138.3.2328_56.peg

178. Tolcapone 3-Beta-D-Glucuronide beta-glucuronidase
   H2O + Tolcapone 3-Beta-D-Glucuronide → D-glucuronate + Tolcapone  (cytosol)
   Genes: 1116138.3.2328_56.peg

179. Tempol 1-O-Glucuronide And 4-O-Glucoside beta-glucuronidase
   H2O + Tempol 1-O-Glucuronide And 4-O-Glucoside → D-glucuronate + H+ + Tempol 4-O-Glucoside  (cytosol)
   Genes: 1116138.3.2328_56.peg

180. Tempol 4-O-Glucuronide beta-glucuronidase
   H2O + Tempol 4-O-Glucuronide → D-glucuronate + H+ + Tempol Hydroxylamine  (cytosol)
   Genes: 1116138.3.2328_56.peg

181. thiomethyl-sulphoxide-acetaminophen-glucuronide beta-glucuronidase
   H2O + thiomethyl-sulphoxide-acetaminophen-glucuronide → D-glucuronate + thiomethyl-sulphoxide-conjugate-acetaminophen  (cytosol)
   Genes: 1116138.3.2328_56.peg

182. Eltrombopag M3 (Glucuronide Conjugate) beta-glucuronidase
   2 S-Adenosyl-L-homocysteine + Eltrombopag M3 (Glucuronide Conjugate) + 4 H+ + 2 NADH → 2 S-Adenosyl-L-methionine + D-glucuronate + 2 NAD+ + Sb-611855 (Intermediate Of M3)  (cytosol)
   Genes: 1116138.3.2328_56.peg

183. glucuronide-conjugate of 3-methoxy-acetaminophen beta-glucuronidase
   S-Adenosyl-L-methionine + glucuronide-conjugate of 3-methoxy-acetaminophen + H2O → 3-methoxy-acetaminophen + S-Adenosyl-L-homocysteine + D-glucuronate + H+  (cytosol)
   Genes: 1116138.3.2328_56.peg

Genes: 1116138.3.2328_56.peg, 1116138.3.1997_48.peg, 1116138.3.794.peg

Subsystem: Drug metabolism